Transport, Inner Membrane in Streptococcus pneumoniae R6
Subsystem of KBase model GCF_000007045.1, a genome-scale metabolic model of Streptococcus pneumoniae R6. It holds 30 reactions and 46 genes.
The model file names no subsystems; reactions are grouped by the subsystem or pathway that their identifiers have in BiGG, VMH, KEGG or MetaCyc, so a group may be only a fragment of its pathway.

reaction | equation | compartment | EC | gene rule | PMID
D-glucosamine transport via PEP:Pyr PTS | Phosphoenolpyruvate [cytosol] + GLUM [extracellular space] <=> Pyruvate [cytosol] + D-Glucosamine phosphate [cytosol] | several | - | spr1062 | -
D-fructose transport via PEP:Pyr PTS | Phosphoenolpyruvate [cytosol] + D-Fructose [extracellular space] <=> Pyruvate [cytosol] + D-fructose-1-phosphate [cytosol] | several | - | spr1062 and spr0780 | -
mannitol transport via PEP:Pyr PTS | Phosphoenolpyruvate [cytosol] + D-Mannitol [extracellular space] <=> Pyruvate [cytosol] + D-mannitol-1-phosphate [cytosol] | several | - | spr0358 and spr1062 and spr0356 | -
maltose transport via PEP:Pyr PTS | Phosphoenolpyruvate [cytosol] + Maltose [extracellular space] <=> Pyruvate [cytosol] + maltose-6-phosphate [cytosol] | several | - | spr0668 and spr1062 | -
sucrose transport via PEP:Pyr PTS | Phosphoenolpyruvate [cytosol] + Sucrose [extracellular space] <=> Pyruvate [cytosol] + 6-Phosphosucrose [cytosol] | several | - | spr1566 and spr1062 | -
Galactitol transport via PEP:Pyr PTS | Phosphoenolpyruvate [cytosol] + Dulcose [extracellular space] <=> Pyruvate [cytosol] + Galactitol 1-phosphate [cytosol] | several | - | spr1062 | -
N-Acetyl-D-glucosamine transport via PEP:Pyr PTS | Phosphoenolpyruvate [cytosol] + N-Acetyl-D-glucosamine [extracellular space] <=> Pyruvate [cytosol] + N-Acetyl-D-glucosamine 6-phosphate [cytosol] | several | - | spr1062 and spr1528 | -
arbutin transport via PEP:Pyr PTS | Phosphoenolpyruvate [cytosol] + Ursin [extracellular space] <=> Pyruvate [cytosol] + Arbutin-6P [cytosol] | several | - | spr1062 and spr0505 | -
D-sorbitol transport via PEP:Pyr PTS | Phosphoenolpyruvate [cytosol] + Sorbitol [extracellular space] <=> Pyruvate [cytosol] + Sorbitol 6-phosphate [cytosol] | several | - | spr1062 | -
D-mannose transport via PEP:Pyr PTS | Phosphoenolpyruvate [cytosol] + D-Mannose [extracellular space] <=> Pyruvate [cytosol] + D-mannose-6-phosphate [cytosol] | several | - | (spr1967 and spr0259) or (spr0261 and spr0260 and spr1968 and spr1062) | -
D-glucose transport via PEP:Pyr PTS | D-Glucose [extracellular space] + Phosphoenolpyruvate [cytosol] <=> Pyruvate [cytosol] + D-glucose-6-phosphate [cytosol] | several | - | spr1062 or spr0668 | -
trehalose transport via PEP:Pyr PTS | Phosphoenolpyruvate [cytosol] + TRHL [extracellular space] <=> Pyruvate [cytosol] + Trehalose 6-phosphate [cytosol] | several | - | spr1062 and spr1699 | -
nonpolar-amino-acid-transporting ATPase | H2O [cytosol] + ATP [cytosol] + L-Leucine [extracellular space] => ADP [cytosol] + Phosphate [cytosol] + H+ [cytosol] + L-Leucine [cytosol] | several | 3.6.3.22 | spr0663 or spr0661 or spr0662 or spr0660 or spr0659 | -
arginine/ornithine antiporter | L-Arginine [extracellular space] + Ornithine [cytosol] <=> L-Arginine [cytosol] + Ornithine [extracellular space] | several | - | spr1959 | -
nonpolar-amino-acid-transporting ATPase | H2O [cytosol] + ATP [cytosol] + L-Methionine [extracellular space] => ADP [cytosol] + Phosphate [cytosol] + L-Methionine [cytosol] + H+ [cytosol] | several | 3.6.3.22 | spr0150 and spr0147 | -
spermidine transport via ABC system | H2O [cytosol] + ATP [cytosol] + Spermidine [extracellular space] => ADP [cytosol] + Phosphate [cytosol] + H+ [cytosol] + Spermidine [cytosol] | several | 3.6.3.31 | spr1246 and spr1243 and spr1244 and spr1245 | -
D-methionine transport via ABC system | H2O [cytosol] + ATP [cytosol] + D-Methionine [extracellular space] => ADP [cytosol] + Phosphate [cytosol] + H+ [cytosol] + D-Methionine [cytosol] | several | 7.4.2.j | spr0150 and spr0147 | -
putrescine transport via ABC system | H2O [cytosol] + ATP [cytosol] + Putrescine [extracellular space] => ADP [cytosol] + Phosphate [cytosol] + H+ [cytosol] + Putrescine [cytosol] | several | 3.6.3.31 | spr1246 and spr1244 and spr1243 and spr1245 | -
ATP phosphohydrolase (polar-amino-acid-importing) | H2O [cytosol] + ATP [cytosol] + L-Cysteine [extracellular space] => ADP [cytosol] + Phosphate [cytosol] + H+ [cytosol] + L-Cysteine [cytosol] | several | 3.6.3.21 | spr0146 and spr0545 | -
L-arabinose transport via ABC system | H2O [cytosol] + ATP [cytosol] + L-Arabinose [extracellular space] => ADP [cytosol] + Phosphate [cytosol] + H+ [cytosol] + L-Arabinose [cytosol] | several | - | (spr1619 and spr1712 and spr1711 and spr1710 and spr1620 and spr0081 and spr1618) or spr1437 | -
ATP phosphohydrolase (disaccharide-importing) | H2O [cytosol] + ATP [cytosol] + Amylotriose [extracellular space] => ADP [cytosol] + Phosphate [cytosol] + H+ [cytosol] + Amylotriose [cytosol] | several | 3.6.3.18 | spr1919 and spr1918 and spr1920 | -
Maltose-ABC transport | H2O [cytosol] + ATP [cytosol] + Maltose [extracellular space] => ADP [cytosol] + Phosphate [cytosol] + H+ [cytosol] + Maltose [cytosol] | several | 3.6.3.18, 3.6.3.19, 3.A.1.1.- | (spr1619 and spr1712 and spr1711 and spr1710 and spr1620 and spr0081 and spr1618) or spr1437 or (spr1919 and spr1918 and spr1920) | -
Glycine betaine transport via ABC system | H2O [cytosol] + ATP [cytosol] + BET [extracellular space] => ADP [cytosol] + Phosphate [cytosol] + H+ [cytosol] + BET [cytosol] | several | 3.A.1.12.- | spr1678 or spr1677 | -
nonpolar-amino-acid-transporting ATPase | H2O [cytosol] + ATP [cytosol] + L-Proline [extracellular space] => ADP [cytosol] + Phosphate [cytosol] + H+ [cytosol] + L-Proline [cytosol] | several | 3.6.3.22 | spr1678 or spr1677 | -
maltohexaose transport via ABC system | H2O [cytosol] + ATP [cytosol] + Maltohexaose [extracellular space] => ADP [cytosol] + Phosphate [cytosol] + H+ [cytosol] + Maltohexaose [cytosol] | several | - | spr1919 or spr1920 or spr1918 | -
nonpolar-amino-acid-transporting ATPase | H2O [cytosol] + ATP [cytosol] + L-Isoleucine [extracellular space] => ADP [cytosol] + Phosphate [cytosol] + H+ [cytosol] + L-Isoleucine [cytosol] | several | 3.6.3.22 | spr0663 or spr0661 or spr0662 or spr0660 | -
ATP phosphohydrolase (polar-amino-acid-importing) | H2O [cytosol] + ATP [cytosol] + L-Glutamine [extracellular space] => ADP [cytosol] + Phosphate [cytosol] + L-Glutamine [cytosol] + H+ [cytosol] | several | 3.6.3.21, 7.4.2.1 | spr1121 and spr0728 and spr1120 | -
nonpolar-amino-acid-transporting ATPase | H2O [cytosol] + ATP [cytosol] + L-Valine [extracellular space] => ADP [cytosol] + Phosphate [cytosol] + H+ [cytosol] + L-Valine [cytosol] | several | 3.6.3.22 | spr0663 or spr0661 or spr0662 or spr0660 | -
thiamine transport via ABC system | H2O [cytosol] + ATP [cytosol] + Thiamin [extracellular space] => ADP [cytosol] + Phosphate [cytosol] + H+ [cytosol] + Thiamin [cytosol] | several | 7.6.2.p | spr0632 and spr0633 | -
D-Glucose-ABC transport | H2O [cytosol] + ATP [cytosol] + D-Glucose [extracellular space] => ADP [cytosol] + Phosphate [cytosol] + D-Glucose [cytosol] + H+ [cytosol] | several | 7.5.2.- | (spr1619 and spr1712 and spr1711 and spr1710 and spr1620 and spr0081 and spr1618) or spr1437 | -